Alanine, aspartate and glutamate metabolism - Streptococcus suis T15
KEGG pathway ssui00250
Organism: Streptococcus suis T15 (Prokaryotes > Bacteria > Bacilli > Streptococcus)
Projected from a reference pathway through KEGG orthologs, so not all of it need apply to this organism.
Class: Metabolism > Amino acid metabolism

Reactions:
L-Glutamate <=> Ammonia + 2-Oxoglutarate. L-Glutamate + NADP+ + H2O <=> 2-Oxoglutarate + Ammonia + NADPH + H+ (R00248, EC 1.4.1.4). Catalysed by glutamate dehydrogenase (NADP+): gdhA (T15_0240).
L-Glutamate => L-Glutamine. ATP + L-Glutamate + Ammonia <=> ADP + Orthophosphate + L-Glutamine (R00253, EC 6.3.1.2). Catalysed by glutamine synthetase: glnA (T15_0148).
L-Glutamine => Ammonia + L-Glutamate. L-Glutamine + H2O <=> L-Glutamate + Ammonia (R00256, EC 6.3.5.5). Catalysed by carbamoyl-phosphate synthase large subunit: carB (T15_1164); carbamoyl-phosphate synthase small subunit: carA (T15_1166).
L-Glutamine => Carbamoyl phosphate. 2 ATP + L-Glutamine + HCO3- + H2O <=> 2 ADP + Orthophosphate + L-Glutamate + Carbamoyl phosphate (R00575, EC 6.3.5.5). Catalysed by carbamoyl-phosphate synthase large subunit: carB; carbamoyl-phosphate synthase small subunit: carA.
L-Glutamine => D-Glucosamine 6-phosphate. L-Glutamine + D-Fructose 6-phosphate <=> L-Glutamate + D-Glucosamine 6-phosphate (R00768, EC 2.6.1.16). Catalysed by glutamine---fructose-6-phosphate transaminase (isomerizing): glmS (T15_1430).
L-Glutamine => 5-Phosphoribosylamine. 5-Phosphoribosylamine + Diphosphate + L-Glutamate <=> L-Glutamine + 5-Phospho-alpha-D-ribose 1-diphosphate + H2O (R01072, EC 2.4.2.14). Catalysed by amidophosphoribosyltransferase: purF (T15_0028).
L-Alanine <=> Pyruvate. L-Alanine + 2-Oxoglutarate <=> Pyruvate + L-Glutamate (R00258, EC 2.6.1.2). Catalysed by alanine-synthesizing transaminase: alaA (T15_0353).
L-Aspartate => L-Asparagine. ATP + L-Aspartate + Ammonia <=> AMP + Diphosphate + L-Asparagine (R00483, EC 6.3.1.1). Catalysed by aspartate--ammonia ligase: asnA (T15_0457).
L-Asparagine => L-Aspartate. L-Asparagine + H2O <=> L-Aspartate + Ammonia (R00485, EC 3.5.1.1). Catalysed by L-asparaginase: ansA (T15_0349).
L-Asparagine => 2-Oxosuccinamate. L-Asparagine + 2-Oxo acid <=> 2-Oxosuccinamate + L-Amino acid (R01346, EC 2.6.1.14). Catalysed by asparagine---oxo-acid transaminase: T15_1370.
L-Aspartate => N6-(1,2-Dicarboxyethyl)-AMP. GTP + IMP + L-Aspartate <=> GDP + Orthophosphate + N6-(1,2-Dicarboxyethyl)-AMP (R01135, EC 6.3.4.4). Catalysed by adenylosuccinate synthase: purA (T15_2039).
N6-(1,2-Dicarboxyethyl)-AMP => Fumarate. N6-(1,2-Dicarboxyethyl)-AMP <=> Fumarate + AMP (R01083, EC 4.3.2.2). Catalysed by adenylosuccinate lyase: purB (T15_0037).
L-Aspartate => N-Carbamoyl-L-aspartate. Carbamoyl phosphate + L-Aspartate <=> Orthophosphate + N-Carbamoyl-L-aspartate (R01397, EC 2.1.3.2). Catalysed by aspartate carbamoyltransferase catalytic subunit: pyrB (T15_1167).
L-Aspartate => N-(L-Arginino)succinate. ATP + L-Citrulline + L-Aspartate <=> AMP + Diphosphate + N-(L-Arginino)succinate (R01954, EC 6.3.4.5). Catalysed by argininosuccinate synthase: argG (T15_2088).
N-(L-Arginino)succinate => Fumarate. N-(L-Arginino)succinate <=> Fumarate + L-Arginine (R01086, EC 4.3.2.1). Catalysed by argininosuccinate lyase: argH (T15_2087).
